One subsystem of Lactobacillus gallinarum strain An115 (Tjmoutinho/Lactobacillus), a genome-scale metabolic model of Lactobacillus gallinarum: 4 reactions and 3 genes.
The model file names no subsystems; reactions are grouped by the subsystem or pathway that their identifiers have in BiGG, VMH, KEGG or MetaCyc, so a group may be only a fragment of its pathway.

1. L-tyrosine carboxy-lyase (tyramine-forming), EC 4.1.1.25, 4.1.1.28
   H+ + L-Tyrosine => CO2 + Tyramine  (cytosol)
   Genes: 52242_._7_._peg_._406

2. 3,4-Dihydroxy-L-phenylalanine carboxy-lyase, EC 4.1.1.25, 4.1.1.28
   H+ + L-Dopa <=> CO2 + Dopamine  (cytosol)
   Genes: 52242_._7_._peg_._406

3. 4-Hydroxyphenylpyruvate:oxygen oxidoreductase (decarboxylating), EC 1.2.3.13
   O2 + 2 p-hydroxyphenylpyruvate <=> 2 CO2 + 2 4-Hydroxyphenylacetate  (cytosol)
   Genes: 52242_._7_._peg_._598

4. 3,4-Dihydroxyphenylethyleneglycol:NAD+ oxidoreductase, EC 1.1.1.1
   NAD + 3,4-Dihydroxyphenylethyleneglycol <=> NADH + H+ + 3,4-Dihydroxymandelaldehyde  (cytosol)
   Genes: 52242_._7_._peg_._1377

Subsystem: Tyrosine metabolism